One subsystem of SRR9275007.asm1 (Gibbons-Lab/2021_microbiome_course_data), a genome-scale metabolic model of an organism or community that the file does not name: 13 reactions and 13 genes.
The model file names no subsystems; reactions are grouped by the subsystem or pathway that their identifiers have in BiGG, VMH, KEGG or MetaCyc, so a group may be only a fragment of its pathway.

- Folate + NADPH + H+ -> 7,8-Dihydrofolate + NADP+ in the cytosol. Folate reductase (EC 1.5.1.3), encoded by k141_32_144.
- ATP + Formate + 5,6,7,8-Tetrahydrofolate -> 10-Formyltetrahydrofolate + ADP + Phosphate in the cytosol. Formate-tetrahydrofolate ligase (EC 6.3.4.3), encoded by k141_15_11 or k141_46_162.
- H2O + 5,10-Methenyltetrahydrofolate <-> 10-Formyltetrahydrofolate + H+ in the cytosol. Methenyltetrahydrofolate cyclohydrolase (EC 1.5.1.15, 3.5.4.9), encoded by k141_15_11 or k141_46_162.
- Glycolaldehyde + H2O + NAD+ -> Glycolate + 2 H+ + NADH in the cytosol. Glycolaldehyde dehydrogenase (EC 1.2.1.21), encoded by k141_46_31.
- Glycine + NAD+ + 5,6,7,8-Tetrahydrofolate -> CO2 + 5,10-Methylenetetrahydrofolate + NADH + Ammonium in the cytosol. Glycine Cleavage System (EC 1.4.4.2, 1.8.1.4, 2.1.2.10), encoded by k141_46_83 or (k141_32_106 and k141_34_17) or (k141_34_17 and k141_46_83).
- 5,10-Methylenetetrahydrofolate + NADP+ <-> 5,10-Methenyltetrahydrofolate + NADPH in the cytosol. Methylenetetrahydrofolate dehydrogenase (NADP) (EC 1.5.1.5), encoded by k141_15_11 or k141_46_162.
- H2O + 5,10-Methenyltetrahydrofolate -> 10-Formyltetrahydrofolate + H+ in the cytosol. Methenyltetrahydrofolate cyclohydrolase (EC 1.5.1.15, 3.5.4.9), encoded by k141_46_162.
- H2O + 5,10-Methenyltetrahydrofolate -> 5-Formyltetrahydrofolate + H+ in the cytosol. Tetrahydrofolate aminomethyltransferase (EC 2.1.2.10), encoded by k141_46_124.
- 5-Formyltetrahydrofolate + ATP -> ADP + 5,10-Methenyltetrahydrofolate + Phosphate in the cytosol. 5 formethyltetrahydrofolate cyclo ligase (EC 6.3.3.2), encoded by k141_32_31.
- 5,10-Methylenetetrahydrofolate + NAD+ -> 5,10-Methenyltetrahydrofolate + NADH in the cytosol. Methylenetetrahydrofolate dehydrogenase  NAD (EC 1.5.1.15), encoded by k141_46_162.
- 2 H+ + 5,10-Methylenetetrahydrofolate + NADPH -> 5-Methyltetrahydrofolate + NADP+ in the cytosol. 5 10 methylenetetrahydrofolatereductase  NADPH (EC 1.5.1.20), encoded by k141_21_48.
- 2 Amino 4 hydroxy 6 hydroxymethyl 7 8 dihydropteridine + ATP -> 2 Amino 4 hydroxy 6 hydroxymethyl 7 8 dihydropteridine diphosphate + AMP + H+ in the cytosol. 2-amino-4-hydroxy-6-hydroxymethyldihydropteridine diphosphokinase, encoded by k141_32_162 or k141_32_164.
- 2 Amino 4 hydroxy 6 hydroxymethyl 7 8 dihydropteridine diphosphate + 4-Aminobenzoate -> Dihydropteroate + Diphosphate in the cytosol. Dihydropteroate synthase (EC 2.5.1.15), encoded by k141_32_163.

Subsystem: Folate Metabolism